One subsystem of AGORA2 Enterococcus faecium E1162, a genome-scale metabolic model of Enterococcus faecium E1162, version 2.01: 3 reactions and 2 genes.

- D-arabino-6-Phospho-hex-3-ulose ⇌ D-Fructose 6-phosphate in the cytosol. 6-phospho-3-hexuloisomerase (EC 5.3.1.27), encoded by WP_002288254.1.
- alpha,beta-Dihydroxyethyl-ThDP + formaldehyde ⇌ glycerone + proton + Thiamine diphosphate in the cytosol. alpha,beta-Dihydroxyethyl-TPP:formaldehyde glycolaldehydetransferase, encoded by E6A31_RS06855 [WP_002287770.1].
- formaldehyde + D-xylulose 5-phosphate(2-) ⇌ glycerone + Glyceraldehyde 3-phosphate in the cytosol. D-Xylulose-5-phosphate:formaldehyde glycolaldehydetransferase, encoded by E6A31_RS06855 [WP_002287770.1].

Subsystem: Methane metabolism